Lactobacillus ginsenosidimutans strain EMML 3041 (Tjmoutinho/Lactobacillus): Benzoate degradation
Organism: Companilactobacillus ginsenosidimutans
5 reactions and 3 genes.
The model file names no subsystems; reactions are grouped by the subsystem or pathway that their identifiers have in BiGG, VMH, KEGG or MetaCyc, so a group may be only a fragment of its pathway.

1. (S)-3-Hydroxybutanoyl-CoA:NADP+ oxidoreductase, EC 1.1.1.157
   NADP + (S)-3-Hydroxybutyryl-CoA ⇌ NADPH + H+ + Acetoacetyl-CoA  (cytosol)
   Genes: 1007676_._4_._peg_._93 or 1007676_._4_._peg_._93

2. rxn11610, EC 3.7.1.-
   H2O + 4-Carboxy-2-hydroxymuconate semialdehyde ⇌ Formate + H+ + 4-Methylene-2-oxoglutarate  (cytosol)
   Genes: 1007676_._4_._peg_._149

3. 4-Carboxymuconolactone carboxy-lyase, EC 4.1.1.44
   H+ + 4-Carboxymuconolactone → CO2 + 3-oxoadipate-enol-lactone  (cytosol)
   Genes: 1007676_._4_._peg_._1389

4. rxn03873, EC 3.7.1.-, 3.7.1.21
   2 H2O + 6-Ketoxycyclohex-1-ene-1-carboxyl-CoA ⇌ H+ + 3-Hydroxypimelyl-CoA  (cytosol)
   Genes: 1007676_._4_._peg_._149

5. 4-hydroxybenzoate,NADH:oxygen oxidoreductase (1-hydroxylating, decarboxylating), EC 1.14.13.64
   H2O + NAD + CO2 + Quinol → NADH + O2 + 2 H+ + 4-Hydroxybenzoate  (cytosol)